One subsystem of AGORA2 Klebsiella pneumoniae UHKPC05, a genome-scale metabolic model of Klebsiella pneumoniae UHKPC05, version 2.01: 15 reactions and 23 genes.
Reactions are grouped by the subsystem they have in other AGORA2 strains.

reaction | equation | compartment | EC | gene rule | PMID
4-amino-5-hydroxymethyl-2-methylpyrimidine synthetase | 5-amino-1-(5-phospho-D-ribosyl)imidazole + H2O => 4-Amino-5-hydroxymethyl-2-methylpyrimidine + glycolaldehyde + 0.5 O2 + phosphate | cytoplasm | - | Y968_RS09230 | -
hydroxymethylpyrimidine kinase (ATP) | 4-Amino-5-hydroxymethyl-2-methylpyrimidine + ATP => 4-Amino-2-methyl-5-phosphomethylpyrimidine + ADP + H+ | cytoplasm | 2.7.1.49 | Y968_RS08435 | -
phosphomethylpyrimidine kinase | 4-Amino-2-methyl-5-phosphomethylpyrimidine + ATP => 2-Methyl-4-amino-5-hydroxymethylpyrimidine diphosphate + ADP | cytoplasm | 2.7.4.7 | 1284790.3.3999_18.peg | -
thiamine-phosphate diphosphorylase | 2-Methyl-4-amino-5-hydroxymethylpyrimidine diphosphate + 4-Methyl-5-(2-phosphoethyl)-thiazole + H+ => Diphosphate + Thiamin monophosphate | cytoplasm | 2.5.1.3 | Y968_RS09225 | -
Thiamin Phosphatase | H2O + Thiamin monophosphate => phosphate + Thiamin | cytoplasm | 3.1.3.1, 3.1.3.100, 3.1.3.2 | WP_002911505.1 | -
thiamine kinase | ATP + Thiamin => ADP + H+ + Thiamin monophosphate | cytoplasm | 2.7.1.89 | Y968_RS17855 or WP_004150819.1 or WP_004146797.1 | -
thiamine-phosphate kinase | ATP + Thiamin monophosphate => ADP + Thiamine diphosphate | cytoplasm | 2.7.4.16 | WP_002891357.1 or Y968_RS13515 | -
Thiamine-phosphate diphosphorylase | 2-Methyl-4-amino-5-hydroxymethylpyrimidine diphosphate + 4-Methyl-5-[2-(phosphonooxy)ethyl]-1,3-thiazole-2-carboxylate + 2 H+ <=> CO2 + Diphosphate + Thiamin monophosphate | cytoplasm | - | 1284790.3.808_5.peg | -
thiaminase | H2O + Thiamin => 4-Amino-5-hydroxymethyl-2-methylpyrimidine + 4-Methyl-5-(2-hydroxyethyl)-thiazole + H+ | cytoplasm | 3.5.99.2 | Y968_RS15530 or WP_002894749.1 or WP_004151545.1 | -
hydroxyethylthiazole kinase | 4-Methyl-5-(2-hydroxyethyl)-thiazole + ATP => 4-Methyl-5-(2-phosphoethyl)-thiazole + ADP + H+ | cytoplasm | 2.7.1.50 | WP_004151131.1 or Y968_RS08430 | -
4-amino-2-methyl-5-phosphomethylpyrimidine synthetase | 5-amino-1-(5-phospho-D-ribosyl)imidazole + H2O + NAD+ => 4-Amino-2-methyl-5-phosphomethylpyrimidine + 2 Formate + 3 H+ + NADH | cytoplasm | - | - | -
4-amino-2-methyl-5-phosphomethylpyrimidine synthetase | 5-amino-1-(5-phospho-D-ribosyl)imidazole + S-Adenosyl-L-methionine => 4-Amino-2-methyl-5-phosphomethylpyrimidine + carbon monoxide + 5-Deoxyadenosine + Formate + 2 H+ + L-methionine | cytoplasm | - | 1284790.3.809_16.peg | -
tRNA uracil 4-sulfurtransferase | Adenylyl-[ThiS protein] + S-sulfanylcysteine-[IscS protein] + NADPH <=> AMP + HS-[IscS protein] + NADP+ + Thiocarboxy-[ThiS protein] | cytoplasm | - | 1284790.3.3133_15.peg | -
Thiazole synthase | 1-deoxy-D-xylulose 5-phosphate + Iminoglycine + Thiocarboxy-[ThiS protein] <=> 2-[(2R,5Z)-2-Carboxy-4-methylthiazol-5(2H)-ylidene]ethyl phosphate + 2 H2O + H+ + [ThiS protein] | cytoplasm | - | 1284790.3.805.peg | -
thiazole phosphate synthesis | ATP + L-cysteine + 1-deoxy-D-xylulose 5-phosphate + L-tyrosine => 4-Hydroxy-benzyl alcohol + 4-Methyl-5-(2-phosphoethyl)-thiazole + L-alanine + AMP + CO2 + H2O + H+ + Diphosphate | cytoplasm | - | Y968_RS09210 and unknown genes and Y968_RS09220 and (WP_002884183.1 or Y968_RS09215) and unknown gene | -

Genes: Y968_RS09230, 1284790.3.809_16.peg, 1284790.3.805.peg, WP_004151131.1, Y968_RS08430, Y968_RS08435, 1284790.3.3999_18.peg, 1284790.3.3133_15.peg, WP_002911505.1, Y968_RS09210, Y968_RS09220, WP_002884183.1, Y968_RS09215, Y968_RS17855, WP_004150819.1, WP_004146797.1, Y968_RS15530, WP_002894749.1, WP_004151545.1, WP_002891357.1, Y968_RS13515, Y968_RS09225, 1284790.3.808_5.peg

Subsystem: Thiamine metabolism